Fatty acid metabolism - Brevibacillus composti
KEGG pathway bcop01212
Organism: Brevibacillus composti (Prokaryotes > Bacteria > Bacilli > Brevibacillus)
The steps and any description are KEGG's general ones. This genome's genes are matched to them by orthology.
Class: Pathway map

Fatty acid biosynthesis, elongation (module M00083, complete in this genome):
(1) Acetyl-[acyl-carrier protein] + Malonyl-[acyl-carrier protein] => Acetoacetyl-[acp]. Acetyl-[acyl-carrier protein] + Malonyl-[acyl-carrier protein] <=> Acetoacetyl-[acp] + CO2 + Acyl-carrier protein (R04355, EC 2.3.1.179). Catalysed by 3-oxoacyl-[acyl-carrier-protein] synthase II: fabF (JD108_09555).
(2) Acetoacetyl-[acp] => (3R)-3-Hydroxybutanoyl-[acyl-carrier protein]. (3R)-3-Hydroxybutanoyl-[acyl-carrier protein] + NADP+ <=> Acetoacetyl-[acp] + NADPH + H+ (R04533, EC 1.1.1.100). Catalysed by 3-oxoacyl-[acyl-carrier protein] reductase: fabG (JD108_09545), JD108_10255, JD108_11170, JD108_11345.
(3) (3R)-3-Hydroxybutanoyl-[acyl-carrier protein] => But-2-enoyl-[acyl-carrier protein]. (3R)-3-Hydroxybutanoyl-[acyl-carrier protein] <=> But-2-enoyl-[acyl-carrier protein] + H2O (R04428, EC 4.2.1.59). Catalysed by 3-hydroxyacyl-[acyl-carrier-protein] dehydratase: fabZ (JD108_20565).
(4) But-2-enoyl-[acyl-carrier protein] => Butyryl-[acp]. Butyryl-[acp] + NAD+ <=> But-2-enoyl-[acyl-carrier protein] + NADH + H+ (R04429, EC 1.3.1.9). Catalysed by enoyl-[acyl-carrier protein] reductase I: fabI (JD108_07260). Alternatively: Butyryl-[acp] + NADP+ <=> But-2-enoyl-[acyl-carrier protein] + NADPH + H+ (R04430, EC 1.3.1.10, 1.3.1.104). Catalysed by enoyl-[acyl-carrier protein] reductase I: fabI; enoyl-[acyl-carrier protein] reductase III: fabL (JD108_18300).
(5) Butyryl-[acp] + Malonyl-[acyl-carrier protein] => 3-Oxohexanoyl-[acp]. Butyryl-[acp] + Malonyl-[acyl-carrier protein] <=> 3-Oxohexanoyl-[acp] + CO2 + Acyl-carrier protein (R04952, EC 2.3.1.179). Catalysed by 3-oxoacyl-[acyl-carrier-protein] synthase II: fabF.
(6) 3-Oxohexanoyl-[acp] => (3R)-3-Hydroxyhexanoyl-[acyl-carrier protein]. (3R)-3-Hydroxyhexanoyl-[acyl-carrier protein] + NADP+ <=> 3-Oxohexanoyl-[acp] + NADPH + H+ (R04953, EC 1.1.1.100). Catalysed by 3-oxoacyl-[acyl-carrier protein] reductase: fabG, JD108_10255, JD108_11170, JD108_11345.
(7) (3R)-3-Hydroxyhexanoyl-[acyl-carrier protein] => trans-Hex-2-enoyl-[acp]. (3R)-3-Hydroxyhexanoyl-[acyl-carrier protein] <=> trans-Hex-2-enoyl-[acp] + H2O (R04954, EC 4.2.1.59). Catalysed by 3-hydroxyacyl-[acyl-carrier-protein] dehydratase: fabZ.
(8) trans-Hex-2-enoyl-[acp] => Hexanoyl-[acp]. Hexanoyl-[acp] + NAD+ <=> trans-Hex-2-enoyl-[acp] + NADH + H+ (R04955, EC 1.3.1.9). Catalysed by enoyl-[acyl-carrier protein] reductase I: fabI. Alternatively: Hexanoyl-[acp] + NADP+ <=> trans-Hex-2-enoyl-[acp] + NADPH + H+ (R04956, EC 1.3.1.10, 1.3.1.104). Catalysed by enoyl-[acyl-carrier protein] reductase I: fabI; enoyl-[acyl-carrier protein] reductase III: fabL.
(9) Hexanoyl-[acp] + Malonyl-[acyl-carrier protein] => 3-Oxooctanoyl-[acp]. Hexanoyl-[acp] + Malonyl-[acyl-carrier protein] <=> 3-Oxooctanoyl-[acp] + CO2 + Acyl-carrier protein (R04957, EC 2.3.1.179). Catalysed by 3-oxoacyl-[acyl-carrier-protein] synthase II: fabF.
(10) 3-Oxooctanoyl-[acp] => (3R)-3-Hydroxyoctanoyl-[acyl-carrier protein]. (3R)-3-Hydroxyoctanoyl-[acyl-carrier protein] + NADP+ <=> 3-Oxooctanoyl-[acp] + NADPH + H+ (R04536, EC 1.1.1.100). Catalysed by 3-oxoacyl-[acyl-carrier protein] reductase: fabG, JD108_10255, JD108_11170, JD108_11345.
(11) (3R)-3-Hydroxyoctanoyl-[acyl-carrier protein] => trans-Oct-2-enoyl-[acp]. (3R)-3-Hydroxyoctanoyl-[acyl-carrier protein] <=> trans-Oct-2-enoyl-[acp] + H2O (R04537, EC 4.2.1.59). Catalysed by 3-hydroxyacyl-[acyl-carrier-protein] dehydratase: fabZ.
(12) trans-Oct-2-enoyl-[acp] => Octanoyl-[acp]. Octanoyl-[acp] + NAD+ <=> trans-Oct-2-enoyl-[acp] + NADH + H+ (R04958, EC 1.3.1.9). Catalysed by enoyl-[acyl-carrier protein] reductase I: fabI. Alternatively: Octanoyl-[acp] + NADP+ <=> trans-Oct-2-enoyl-[acp] + NADPH + H+ (R04959, EC 1.3.1.10, 1.3.1.104). Catalysed by enoyl-[acyl-carrier protein] reductase I: fabI; enoyl-[acyl-carrier protein] reductase III: fabL.
(13) Octanoyl-[acp] + Malonyl-[acyl-carrier protein] => 3-Oxodecanoyl-[acp]. Octanoyl-[acp] + Malonyl-[acyl-carrier protein] <=> 3-Oxodecanoyl-[acp] + CO2 + Acyl-carrier protein (R04960, EC 2.3.1.179). Catalysed by 3-oxoacyl-[acyl-carrier-protein] synthase II: fabF.
(14) 3-Oxodecanoyl-[acp] => (3R)-3-Hydroxydecanoyl-[acyl-carrier protein]. (3R)-3-Hydroxydecanoyl-[acyl-carrier protein] + NADP+ <=> 3-Oxodecanoyl-[acp] + NADPH (R04534, EC 1.1.1.100). Catalysed by 3-oxoacyl-[acyl-carrier protein] reductase: fabG, JD108_10255, JD108_11170, JD108_11345.
(15) (3R)-3-Hydroxydecanoyl-[acyl-carrier protein] => trans-Dec-2-enoyl-[acp]. (3R)-3-Hydroxydecanoyl-[acyl-carrier protein] <=> trans-Dec-2-enoyl-[acp] + H2O (R04535, EC 4.2.1.59). Catalysed by 3-hydroxyacyl-[acyl-carrier-protein] dehydratase: fabZ.
(16) trans-Dec-2-enoyl-[acp] => Decanoyl-[acp]. Decanoyl-[acp] + NAD+ <=> trans-Dec-2-enoyl-[acp] + NADH + H+ (R04961, EC 1.3.1.9). Catalysed by enoyl-[acyl-carrier protein] reductase I: fabI. Alternatively: Decanoyl-[acp] + NADP+ <=> trans-Dec-2-enoyl-[acp] + NADPH + H+ (R04962, EC 1.3.1.10, 1.3.1.104). Catalysed by enoyl-[acyl-carrier protein] reductase I: fabI; enoyl-[acyl-carrier protein] reductase III: fabL.
(17) Decanoyl-[acp] + Malonyl-[acyl-carrier protein] => 3-Oxododecanoyl-[acp]. Decanoyl-[acp] + Malonyl-[acyl-carrier protein] <=> 3-Oxododecanoyl-[acp] + CO2 + Acyl-carrier protein (R04963, EC 2.3.1.179). Catalysed by 3-oxoacyl-[acyl-carrier-protein] synthase II: fabF.
(18) 3-Oxododecanoyl-[acp] => (3R)-3-Hydroxydodecanoyl-[acyl-carrier protein]. (3R)-3-Hydroxydodecanoyl-[acyl-carrier protein] + NADP+ <=> 3-Oxododecanoyl-[acp] + NADPH + H+ (R04964, EC 1.1.1.100). Catalysed by 3-oxoacyl-[acyl-carrier protein] reductase: fabG, JD108_10255, JD108_11170, JD108_11345.
(19) (3R)-3-Hydroxydodecanoyl-[acyl-carrier protein] => trans-Dodec-2-enoyl-[acp]. (3R)-3-Hydroxydodecanoyl-[acyl-carrier protein] <=> trans-Dodec-2-enoyl-[acp] + H2O (R04965, EC 4.2.1.59). Catalysed by 3-hydroxyacyl-[acyl-carrier-protein] dehydratase: fabZ.
(20) trans-Dodec-2-enoyl-[acp] => Dodecanoyl-[acyl-carrier protein]. Dodecanoyl-[acyl-carrier protein] + NAD+ <=> trans-Dodec-2-enoyl-[acp] + NADH + H+ (R04724, EC 1.3.1.9). Catalysed by enoyl-[acyl-carrier protein] reductase I: fabI. Alternatively: Dodecanoyl-[acyl-carrier protein] + NADP+ <=> trans-Dodec-2-enoyl-[acp] + NADPH + H+ (R04725, EC 1.3.1.10, 1.3.1.104). Catalysed by enoyl-[acyl-carrier protein] reductase I: fabI; enoyl-[acyl-carrier protein] reductase III: fabL.
(21) Dodecanoyl-[acyl-carrier protein] + Malonyl-[acyl-carrier protein] => 3-Oxotetradecanoyl-[acp]. Dodecanoyl-[acyl-carrier protein] + Malonyl-[acyl-carrier protein] <=> 3-Oxotetradecanoyl-[acp] + CO2 + Acyl-carrier protein (R04726, EC 2.3.1.179). Catalysed by 3-oxoacyl-[acyl-carrier-protein] synthase II: fabF.
(22) 3-Oxotetradecanoyl-[acp] => (3R)-3-Hydroxytetradecanoyl-[acyl-carrier protein]. (3R)-3-Hydroxytetradecanoyl-[acyl-carrier protein] + NADP+ <=> 3-Oxotetradecanoyl-[acp] + NADPH + H+ (R04566, EC 1.1.1.100). Catalysed by 3-oxoacyl-[acyl-carrier protein] reductase: fabG, JD108_10255, JD108_11170, JD108_11345.
(23) (3R)-3-Hydroxytetradecanoyl-[acyl-carrier protein] => trans-Tetradec-2-enoyl-[acp]. (3R)-3-Hydroxytetradecanoyl-[acyl-carrier protein] <=> trans-Tetradec-2-enoyl-[acp] + H2O (R04568, EC 4.2.1.59). Catalysed by 3-hydroxyacyl-[acyl-carrier-protein] dehydratase: fabZ.
(24) trans-Tetradec-2-enoyl-[acp] => Tetradecanoyl-[acp]. Tetradecanoyl-[acp] + NAD+ <=> trans-Tetradec-2-enoyl-[acp] + NADH + H+ (R04966, EC 1.3.1.9). Catalysed by enoyl-[acyl-carrier protein] reductase I: fabI. Alternatively: Tetradecanoyl-[acp] + NADP+ <=> trans-Tetradec-2-enoyl-[acp] + NADPH + H+ (R04967, EC 1.3.1.10, 1.3.1.104). Catalysed by enoyl-[acyl-carrier protein] reductase I: fabI; enoyl-[acyl-carrier protein] reductase III: fabL.
(25) Tetradecanoyl-[acp] + Malonyl-[acyl-carrier protein] => 3-Oxohexadecanoyl-[acp]. Tetradecanoyl-[acp] + Malonyl-[acyl-carrier protein] <=> 3-Oxohexadecanoyl-[acp] + CO2 + Acyl-carrier protein (R04968, EC 2.3.1.179). Catalysed by 3-oxoacyl-[acyl-carrier-protein] synthase II: fabF.
(26) 3-Oxohexadecanoyl-[acp] => (3R)-3-Hydroxypalmitoyl-[acyl-carrier protein]. (3R)-3-Hydroxypalmitoyl-[acyl-carrier protein] + NADP+ <=> 3-Oxohexadecanoyl-[acp] + NADPH + H+ (R04543, EC 1.1.1.100). Catalysed by 3-oxoacyl-[acyl-carrier protein] reductase: fabG, JD108_10255, JD108_11170, JD108_11345.
(27) (3R)-3-Hydroxypalmitoyl-[acyl-carrier protein] => trans-Hexadec-2-enoyl-[acp]. (3R)-3-Hydroxypalmitoyl-[acyl-carrier protein] <=> trans-Hexadec-2-enoyl-[acp] + H2O (R04544, EC 4.2.1.59). Catalysed by 3-hydroxyacyl-[acyl-carrier-protein] dehydratase: fabZ.
(28) trans-Hexadec-2-enoyl-[acp] => Hexadecanoyl-[acp]. Hexadecanoyl-[acp] + NAD+ <=> trans-Hexadec-2-enoyl-[acp] + NADH + H+ (R04969, EC 1.3.1.9). Catalysed by enoyl-[acyl-carrier protein] reductase I: fabI. Alternatively: Hexadecanoyl-[acp] + NADP+ <=> trans-Hexadec-2-enoyl-[acp] + NADPH + H+ (R04970, EC 1.3.1.10, 1.3.1.104). Catalysed by enoyl-[acyl-carrier protein] reductase I: fabI; enoyl-[acyl-carrier protein] reductase III: fabL.

Fatty acid biosynthesis, initiation (module M00082, complete in this genome):
(1) Acetyl-CoA => Malonyl-CoA. ATP + Acetyl-CoA + HCO3- <=> ADP + Orthophosphate + Malonyl-CoA (R00742, EC 6.4.1.2). Catalysed by acetyl-CoA carboxylase, biotin carboxylase subunit: JD108_08425, accC (JD108_13200); acetyl-CoA carboxylase carboxyl transferase subunit alpha: accA (JD108_16840); acetyl-CoA carboxylase carboxyl transferase subunit beta: JD108_16845; acetyl-CoA carboxylase biotin carboxyl carrier protein: JD108_08430, accB (JD108_13205).
(2) Malonyl-CoA => Malonyl-[acyl-carrier protein]. Malonyl-CoA + Acyl-carrier protein <=> CoA + Malonyl-[acyl-carrier protein] (R01626, EC 2.3.1.39). Catalysed by [acyl-carrier-protein] S-malonyltransferase: fabD (JD108_09540).
(3) From the substrate of step 1: Acetyl-CoA => Acetyl-[acyl-carrier protein]. Reaction R01624. No gene is listed for this step.
(4) Acetyl-[acyl-carrier protein] + Malonyl-[acyl-carrier protein] => Acetoacetyl-[acp]. Reaction R04355 (fabF), as in step 1 of module M00083.
  Alternative to steps 3-4: Acetyl-CoA + Malonyl-[acyl-carrier protein] => Acetoacetyl-[acp]. Acetyl-CoA + Malonyl-[acyl-carrier protein] <=> Acetoacetyl-[acp] + CoA + CO2 (R10707, EC 2.3.1.180). Catalysed by 3-oxoacyl-[acyl-carrier-protein] synthase III: JD108_08965, JD108_09535, JD108_15505.

beta-Oxidation (module M00087, partly present):
(1) Palmitoyl-CoA => trans-Hexadec-2-enoyl-CoA. Reaction R01279. No gene is listed for this step.
(2) trans-Hexadec-2-enoyl-CoA <=> (S)-3-Hydroxyhexadecanoyl-CoA. (S)-3-Hydroxyhexadecanoyl-CoA <=> trans-Hexadec-2-enoyl-CoA + H2O (R04738, EC 4.2.1.17). Catalysed by enoyl-CoA hydratase: JD108_21640; enoyl-CoA hydratase: JD108_16045.
(3) (S)-3-Hydroxyhexadecanoyl-CoA <=> 3-Oxopalmitoyl-CoA. (S)-3-Hydroxyhexadecanoyl-CoA + NAD+ <=> 3-Oxopalmitoyl-CoA + NADH + H+ (R04737, EC 1.1.1.35). Catalysed by 3-hydroxyacyl-CoA dehydrogenase: JD108_04220.
(4) 3-Oxopalmitoyl-CoA <=> Tetradecanoyl-CoA + Acetyl-CoA. Tetradecanoyl-CoA + Acetyl-CoA <=> CoA + 3-Oxopalmitoyl-CoA (R03991, EC 2.3.1.16). Catalysed by acetyl-CoA acyltransferase: JD108_04225.
(5) Tetradecanoyl-CoA => trans-Tetradec-2-enoyl-CoA. Reaction R03990. No gene is listed for this step.
(6) trans-Tetradec-2-enoyl-CoA <=> (S)-3-Hydroxytetradecanoyl-CoA. (S)-3-Hydroxytetradecanoyl-CoA <=> trans-Tetradec-2-enoyl-CoA + H2O (R04740, EC 4.2.1.17). Catalysed by enoyl-CoA hydratase: JD108_21640; enoyl-CoA hydratase: JD108_16045.
(7) (S)-3-Hydroxytetradecanoyl-CoA <=> 3-Oxotetradecanoyl-CoA. (S)-3-Hydroxytetradecanoyl-CoA + NAD+ <=> 3-Oxotetradecanoyl-CoA + NADH (R04739, EC 1.1.1.35). Catalysed by 3-hydroxyacyl-CoA dehydrogenase: JD108_04220.
(8) 3-Oxotetradecanoyl-CoA <=> Lauroyl-CoA + Acetyl-CoA. Lauroyl-CoA + Acetyl-CoA <=> CoA + 3-Oxotetradecanoyl-CoA (R03858, EC 2.3.1.16). Catalysed by acetyl-CoA acyltransferase: JD108_04225.
(9) Lauroyl-CoA => 2-trans-Dodecenoyl-CoA. Reaction R03857. No gene is listed for this step.
(10) 2-trans-Dodecenoyl-CoA <=> (S)-3-Hydroxydodecanoyl-CoA. (S)-3-Hydroxydodecanoyl-CoA <=> 2-trans-Dodecenoyl-CoA + H2O (R04170, EC 4.2.1.17). Catalysed by enoyl-CoA hydratase: JD108_21640; enoyl-CoA hydratase: JD108_16045.
(11) (S)-3-Hydroxydodecanoyl-CoA <=> 3-Oxododecanoyl-CoA. (S)-3-Hydroxydodecanoyl-CoA + NAD+ <=> 3-Oxododecanoyl-CoA + NADH + H+ (R04741, EC 1.1.1.35). Catalysed by 3-hydroxyacyl-CoA dehydrogenase: JD108_04220.
(12) 3-Oxododecanoyl-CoA <=> Decanoyl-CoA + Acetyl-CoA. Decanoyl-CoA + Acetyl-CoA <=> CoA + 3-Oxododecanoyl-CoA (R04742, EC 2.3.1.16). Catalysed by acetyl-CoA acyltransferase: JD108_04225.
(13) Decanoyl-CoA => trans-Dec-2-enoyl-CoA. Reaction R04754. No gene is listed for this step.
(14) trans-Dec-2-enoyl-CoA <=> (S)-Hydroxydecanoyl-CoA. (S)-Hydroxydecanoyl-CoA <=> trans-Dec-2-enoyl-CoA + H2O (R04744, EC 4.2.1.17). Catalysed by enoyl-CoA hydratase: JD108_21640; enoyl-CoA hydratase: JD108_16045.
(15) (S)-Hydroxydecanoyl-CoA <=> 3-Oxodecanoyl-CoA. (S)-Hydroxydecanoyl-CoA + NAD+ <=> 3-Oxodecanoyl-CoA + NADH + H+ (R04743, EC 1.1.1.35). Catalysed by 3-hydroxyacyl-CoA dehydrogenase: JD108_04220.
(16) 3-Oxodecanoyl-CoA <=> Octanoyl-CoA + Acetyl-CoA. Octanoyl-CoA + Acetyl-CoA <=> CoA + 3-Oxodecanoyl-CoA (R03778, EC 2.3.1.16). Catalysed by acetyl-CoA acyltransferase: JD108_04225.
(17) Octanoyl-CoA => trans-Oct-2-enoyl-CoA. Reaction R03777. No gene is listed for this step.
(18) trans-Oct-2-enoyl-CoA <=> (S)-3-Hydroxyoctanoyl-CoA. (S)-3-Hydroxyoctanoyl-CoA <=> trans-Oct-2-enoyl-CoA + H2O (R04746, EC 4.2.1.17). Catalysed by enoyl-CoA hydratase: JD108_21640; enoyl-CoA hydratase: JD108_16045.
(19) (S)-3-Hydroxyoctanoyl-CoA <=> 3-Oxooctanoyl-CoA. (S)-3-Hydroxyoctanoyl-CoA + NAD+ <=> 3-Oxooctanoyl-CoA + NADH + H+ (R04745, EC 1.1.1.35). Catalysed by 3-hydroxyacyl-CoA dehydrogenase: JD108_04220.
(20) 3-Oxooctanoyl-CoA <=> Hexanoyl-CoA + Acetyl-CoA. Hexanoyl-CoA + Acetyl-CoA <=> CoA + 3-Oxooctanoyl-CoA (R04747, EC 2.3.1.16). Catalysed by acetyl-CoA acyltransferase: JD108_04225.
(21) Hexanoyl-CoA => trans-Hex-2-enoyl-CoA. Hexanoyl-CoA + FAD <=> trans-Hex-2-enoyl-CoA + FADH2 (R04751, EC 1.3.8.1). Catalysed by butyryl-CoA dehydrogenase: JD108_20905.
(22) trans-Hex-2-enoyl-CoA <=> (S)-Hydroxyhexanoyl-CoA. (S)-Hydroxyhexanoyl-CoA <=> trans-Hex-2-enoyl-CoA + H2O (R04749, EC 4.2.1.17). Catalysed by enoyl-CoA hydratase: JD108_21640.
(23) (S)-Hydroxyhexanoyl-CoA <=> 3-Oxohexanoyl-CoA. (S)-Hydroxyhexanoyl-CoA + NAD+ <=> 3-Oxohexanoyl-CoA + NADH + H+ (R04748, EC 1.1.1.35). Catalysed by 3-hydroxyacyl-CoA dehydrogenase: JD108_04220.
(24) 3-Oxohexanoyl-CoA <=> Butanoyl-CoA + Acetyl-CoA. Acetyl-CoA + Butanoyl-CoA <=> CoA + 3-Oxohexanoyl-CoA (R01177, EC 2.3.1.16, 2.3.1.9). Catalysed by acetyl-CoA C-acetyltransferase: JD108_16065, JD108_20735, JD108_20920, JD108_21620; acetyl-CoA acyltransferase: JD108_04225.
(25) Butanoyl-CoA <=> Crotonoyl-CoA. Butanoyl-CoA + FAD <=> FADH2 + Crotonoyl-CoA (R01175, EC 1.3.8.1). Catalysed by butyryl-CoA dehydrogenase: JD108_20905.
(26) Crotonoyl-CoA <=> (S)-3-Hydroxybutanoyl-CoA. (S)-3-Hydroxybutanoyl-CoA <=> Crotonoyl-CoA + H2O (R03026, EC 4.2.1.17). Catalysed by enoyl-CoA hydratase: JD108_21640; enoyl-CoA hydratase: JD108_16045.
(27) (S)-3-Hydroxybutanoyl-CoA <=> Acetoacetyl-CoA. (S)-3-Hydroxybutanoyl-CoA + NAD+ <=> Acetoacetyl-CoA + NADH + H+ (R01975, EC 1.1.1.35). Catalysed by 3-hydroxyacyl-CoA dehydrogenase: JD108_04220.
(28) Acetoacetyl-CoA <=> Acetyl-CoA. 2 Acetyl-CoA <=> CoA + Acetoacetyl-CoA (R00238, EC 2.3.1.16, 2.3.1.9). Catalysed by acetyl-CoA C-acetyltransferase: JD108_16065, JD108_20735, JD108_20920, JD108_21620; acetyl-CoA acyltransferase: JD108_04225.

Further reactions:
  Hexadecanoic acid => Palmitoyl-CoA. ATP + Hexadecanoic acid + CoA <=> AMP + Palmitoyl-CoA + Diphosphate (R01280, EC 6.2.1.3). Catalysed by long-chain-fatty-acid---CoA ligase: JD108_05375, JD108_16055.
  Hexadecanoyl-[acp] => 3-Oxostearoyl-[acp]. Hexadecanoyl-[acp] + Malonyl-[acyl-carrier protein] <=> 3-Oxostearoyl-[acp] + Acyl-carrier protein + CO2 (R07762, EC 2.3.1.179). Catalysed by 3-oxoacyl-[acyl-carrier-protein] synthase II: fabF.
  3-Oxostearoyl-[acp] => (3R)-3-Hydroxyoctadecanoyl-[acyl-carrier protein]. 3-Oxostearoyl-[acp] + NADPH + H+ <=> (3R)-3-Hydroxyoctadecanoyl-[acyl-carrier protein] + NADP+ (R07763, EC 1.1.1.100). Catalysed by 3-oxoacyl-[acyl-carrier protein] reductase: fabG, JD108_10255, JD108_11170, JD108_11345.
  (3R)-3-Hydroxyoctadecanoyl-[acyl-carrier protein] => (2E)-Octadecenoyl-[acp]. (3R)-3-Hydroxyoctadecanoyl-[acyl-carrier protein] <=> (2E)-Octadecenoyl-[acp] + H2O (R07764, EC 2.3.1.-, 4.2.1.-). Catalysed by 3-hydroxyacyl-[acyl-carrier-protein] dehydratase: fabZ.
  (2E)-Octadecenoyl-[acp] => Octadecanoyl-[acyl-carrier protein]. (2E)-Octadecenoyl-[acp] + NADH + H+ <=> Octadecanoyl-[acyl-carrier protein] + NAD+ (R07765, EC 1.3.1.9). Catalysed by enoyl-[acyl-carrier protein] reductase I: fabI.

Modules complete in this genome:
  beta-Oxidation, acyl-CoA synthesis (M00086)
  Fatty acid biosynthesis, initiation (M00082)
  Fatty acid biosynthesis, elongation (M00083)
